AGORA 1.03 Coprococcus comes ATCC 27758: Pyrimidine synthesis
Organism: Coprococcus comes ATCC 27758
15 reactions and 20 genes.

- 2 ATP + L-glutamine + H2O + Bicarbonate => 2 ADP + Carbamoyl phosphate + L-glutamate(1-) + 2 H+ + phosphate in the cytosol. Carbamoyl-Phosphate Synthase (Glutamine-Hydrolysing) (EC 6.3.5.5), encoded by 470146.3.peg.3098 and 470146.3.peg.3099.
- L-aspartate(1-) + Carbamoyl phosphate => N-Carbamoyl-L-aspartate + H+ + phosphate in the cytosol. aspartate carbamoyltransferase (EC 2.1.3.2), encoded by 470146.3.peg.2948.
- (S)-dihydroorotate + H2O <=> N-Carbamoyl-L-aspartate + H+ in the cytosol. Dihydroorotase (EC 3.5.2.3), encoded by 470146.3.peg.1596.
- ATP + L-glutamine + H2O + UTP => ADP + CTP + L-glutamate(1-) + 2 H+ + phosphate in the cytosol. CTP Synthase (Glutamine) (EC 6.3.4.2), encoded by 470146.3.peg.2683.
- (S)-dihydroorotate + Ubiquinone-8 => Orotate + Ubiquinol-8 in the cytosol. dihydoorotic acid dehydrogenase (quinone8), encoded by 470146.3.peg.2016 and 470146.3.peg.2017 and 470146.3.peg.2018.
- Orotate + 5-Phospho-alpha-D-ribose 1-diphosphate => Orotidine 5-phosphate + Diphosphate in the cytosol. Orotidine-5-phosphate pyrophosphate phosphoribosyltransferase, encoded by 470146.3.peg.2019.
- H+ + Orotidine 5-phosphate => CO2 + UMP in the cytosol. Orotidine-5-Phosphate Decarboxylase (EC 4.1.1.23), encoded by 470146.3.peg.2015.
- (S)-dihydroorotate + Menaquinone 8 => Menaquinol 8 + Orotate in the cytosol. dihydroorotic acid (menaquinone-8), encoded by 470146.3.peg.2016 and 470146.3.peg.2017 and 470146.3.peg.2018.
- (S)-dihydroorotate + Fumarate => Orotate + Succinate in the cytosol. Fumarate dependent DHORD (EC 1.3.98.1), no gene assigned.
- (S)-dihydroorotate + O2 => Hydrogen peroxide + Orotate in the cytosol. (S)-Dihydroorotateoxygen oxidoreductase (EC 1.3.99.11), encoded by 470146.3.peg.2016 and 470146.3.peg.2017 and 470146.3.peg.2018.
- ATP + Uridine => ADP + H+ + UMP in the cytosol. Uridine Kinase (ATP:Uridine) (EC 2.7.1.213, 2.7.1.48), encoded by 470146.3.peg.2903.
- GTP + Uridine => GDP + H+ + UMP in the cytosol. uridine kinase (GTP:Uridine) (EC 2.7.1.48), encoded by 470146.3.peg.2903.
- ITP(3-) + Uridine => H+ + IDP(3-) + UMP in the cytosol. Urik3 (EC 2.7.1.48), encoded by 470146.3.peg.2903.
- dTTP + Uridine => dTDP + H+ + UMP in the cytosol. uridine kinase (dTTP:Uridine), no gene assigned.
- alpha-D-Ribose 5-phosphate + uracil <=> H2O + Pseudouridine 5-phosphate in the cytosol. yUMP synthetase, encoded by (470146.3.peg.1007 and 470146.3.peg.376) or (470146.3.peg.1359 and 470146.3.peg.376) or (470146.3.peg.2125 and 470146.3.peg.376) or (470146.3.peg.2904 and 470146.3.peg.974 and 470146.3.peg.979) or (470146.3.peg.846 and 470146.3.peg.847 and 470146.3.peg.974 and 470146.3.peg.979).

Genes: 470146.3.peg.2948, 470146.3.peg.3098, 470146.3.peg.3099, 470146.3.peg.2683, 470146.3.peg.2016, 470146.3.peg.2017, 470146.3.peg.2018, 470146.3.peg.1596, 470146.3.peg.2015, 470146.3.peg.2019, 470146.3.peg.2903, 470146.3.peg.1007, 470146.3.peg.376, 470146.3.peg.1359, 470146.3.peg.2125, 470146.3.peg.2904, 470146.3.peg.974, 470146.3.peg.979, 470146.3.peg.846, 470146.3.peg.847